Sulfur metabolism in Anabaena sp. 90
Subsystem of Path2Models BMID000000142207, a genome-scale metabolic model of Anabaena sp. 90. It holds 8 reactions and 9 genes.
The model assigns no subsystems; reactions are grouped by the KEGG pathway of their KEGG reaction, so a group may be only a fragment of its pathway. Arrows are two-way because the pipeline did not curate directions.

reaction | equation | compartment | EC | gene rule | PMID
O3-acetyl-L-serine:hydrogen-sulfide 2-amino-2-carboxyethyltransferase | acetate + L-cysteine zwitterion ⇌ O-acetyl-L-serine zwitterion + hydrogen sulfide | intracellular | 2.5.1.47, 2.5.1.49, 2.5.1.65, 4.2.99.8 | ANA_C11450 or ANA_C12362 or ANA_C13261 or ANA_C20309 | -
acetyl-CoA:L-serine O-acetyltransferase | CoA + O-acetyl-L-serine zwitterion ⇌ acetyl-CoA(4-) + L-serine | intracellular | 2.3.1.30 | ANA_C10901 or ANA_C12695 | -
adenosine 3',5'-bisphosphate,sulfite:oxidized-thioredoxin oxidoreductase (3'-phosphoadenosine-5'-phosphosulfate -forming) | H(+) + thioredoxin disulfide + adenosine 3',5'-bisphosphate + HSO(3)(-) ⇌ thioredoxin + 3'-phosphoadenosine-5'-phosphosulfate | intracellular | 1.8.4.8 | ANA_C20126 | -
3'-Phospho-5'-adenylyl sulfate 3'-phosphohydrolase | H2O + 3'-phosphoadenosine-5'-phosphosulfate ⇌ adenosine 5'-phosphosulfate + phosphate | intracellular | 3.1.3.7 | ANA_C10738 | -
ATP:sulfate adenylyltransferase | H(+) + ATP + sulfate ⇌ diphosphate(3-) + adenosine 5'-phosphosulfate | intracellular | 2.7.7.4 | ANA_C11831 | -
ATP:adenylylsulfate 3'-phosphotransferase | H(+) + 3'-phosphoadenosine-5'-phosphosulfate + ADP ⇌ adenosine 5'-phosphosulfate + ATP | intracellular | 2.7.1.25 | ANA_C10738 | -
ADP:sulfate adenylyltransferase | H(+) + sulfate + ADP ⇌ adenosine 5'-phosphosulfate + phosphate | intracellular | 2.7.7.5 | ANA_C11831 | -
Adenylylsulfate sulfohydrolase | H2O + adenosine 5'-phosphosulfate ⇌ 2 H(+) + AMP + sulfate | intracellular | 3.6.2.1 | ANA_C11831 | -

Genes: ANA_C11831, ANA_C11450, ANA_C12362, ANA_C13261, ANA_C20309, ANA_C10901, ANA_C12695, ANA_C10738, ANA_C20126